Organism: Saccharomyces cerevisiae S288C
Source: YMDB

Proteins
Phosphatidylethanolamine N-methyltransferase (PEM1, YGR157W, P05374); Methylene-fatty-acyl-phospholipid synthase (OPI3, YJR073C, P05375)

Metabolites
S-Adenosylhomocysteine; S-Adenosylmethionine; S-Adenosyl-L-methionine; hydron; PA(16:0/16:1(9Z)); PC(12:0/18:1(9Z)); PE-NMe2(12:0/18:1(9Z)); PE-NMe(12:0/18:1(9Z)); PE(12:0/18:1(9Z))

Reactions of these enzymes among the pathway's metabolites
1. PE(12:0/18:1(9Z)) + S-Adenosylmethionine => PE-NMe(12:0/18:1(9Z)) + Hydrogen Ion + S-Adenosylhomocysteine; enzyme: Phosphatidylethanolamine N-methyltransferase (PEM1)
2. PE-NMe(12:0/18:1(9Z)) + S-Adenosylmethionine => PE-NMe2(12:0/18:1(9Z)) + S-Adenosylhomocysteine + Hydrogen Ion; enzyme: Methylene-fatty-acyl-phospholipid synthase (OPI3)
3. PE-NMe2(12:0/18:1(9Z)) + S-Adenosylmethionine => S-Adenosylhomocysteine + Hydrogen Ion + PC(12:0/18:1(9Z)); enzyme: Methylene-fatty-acyl-phospholipid synthase (OPI3)
4. PE-NMe(12:0/18:1(9Z)) + S-Adenosyl-L-methionine => PE-NMe2(12:0/18:1(9Z)) + S-Adenosylhomocysteine + hydron; enzyme: Methylene-fatty-acyl-phospholipid synthase (OPI3)

Pathway: Phosphatidylcholine biosynthesis PC(12:0/18:1(9Z)) (PW002825)